Steroid hormone biosynthesis in Alistipes sp. Marseille-P2431 (metagenomic species pangenome msp_0637)
Subsystem of Gut microbiome atlas model msp_0637, a genome-scale metabolic model of Alistipes sp. Marseille-P2431 (metagenomic species pangenome msp_0637). It holds 4 reactions.
The model file names no subsystems; reactions are grouped by the subsystem or pathway that their identifiers have in BiGG, VMH, KEGG or MetaCyc, so a group may be only a fragment of its pathway.

reaction | equation | compartment | EC | gene rule | PMID
rxn02444: 3beta-Hydroxyandrost-5-en-17-one 3-sulfate sulfohydrolase | H2O + Dehydroepiandrosterone sulfate → Sulfate + H+ + DHA | cytosol | 3.1.6.2 | - | -
rxn14180: Cholesterol-sulfate sulfohydrolase | Sulfate + Cholesterol ⇌ H2O + Cholesterol sulfate | cytosol | 3.1.6.2 | - | -
rxn14238: Pregnenolone-sulfate sulfohydrolase | Sulfate + Pregnenolone ⇌ H2O + Pregnenolone sulfate | cytosol | 3.1.6.2 | - | -
rxn02798: Estrone 3-sulfate sulfohydrolase | H2O + Estrone 3-sulfate → Sulfate + H+ + Estrone | cytosol | 3.1.6.1 | - | -